1298594.4 (emmamglass/ProbioticsAndWomensHealth): Pantothenate and CoA biosynthesis
Organism: Veillonella denticariosi JCM 15641
12 reactions and 12 genes.
The model file names no subsystems; reactions are grouped by the subsystem or pathway that their identifiers have in BiGG, VMH, KEGG or MetaCyc, so a group may be only a fragment of its pathway.
Identifiers like hpr:PARA_03980 are KEGG genes, often of other species, which seem to stand in for this genome's matching genes.

- Pantetheine + ATP <-> Phosphopantetheine + ADP + H+ in the cytosol. ATP:pantothenate 4'-phosphotransferase (EC 2.7.1.33, 2.7.1.34), encoded by vrm:44547418_00527.
- H2O + Dephospho-CoA <-> AMP + 2 H+ + Phosphopantetheine in the cytosol. Dephospho-CoA nucleotidohydrolase (EC 3.6.1.9), encoded by hpr:PARA_03980.
- ATP + Phosphopantetheine -> PPi + Dephospho-CoA in the cytosol. Pantetheine-Phosphate Adenylyltransferase (EC 2.7.7.3), encoded by vrm:44547418_00851.
- Dephospho-CoA + ATP -> ADP + CoA + H+ in the cytosol. Dephospho-Coa Kinase (EC 2.7.1.24), encoded by vrm:44547418_00789.
- PAN + ATP <-> ADP + H+ + 4-phosphopantothenate in the cytosol. ATP:pantothenate 4'-phosphotransferase (EC 2.7.1.33), encoded by vrm:44547418_00527.
- 4-phosphopantothenate + CTP + L-Cysteine -> PPi + CMP + 2 H+ + (R)-4'-Phosphopantothenoyl-L-cysteine in the cytosol. (R)-4'-Phosphopantothenate:L-Cysteine Ligase (EC 6.3.2.5), encoded by vrm:44547418_00858.
- (R)-4'-Phosphopantothenoyl-L-cysteine + H+ -> Phosphopantetheine + CO2 in the cytosol. N-[(R)-4'-Phosphopantothenoyl]-L-cysteine carboxy-lyase (EC 4.1.1.36), encoded by vrm:44547418_00858.
- N-Pantothenoylcysteine + ATP <-> ADP + H+ + (R)-4'-Phosphopantothenoyl-L-cysteine in the cytosol. ATP:pantothenate 4'-phosphotransferase (EC 2.7.1.33), encoded by vrm:44547418_00527.
- 2 Pyruvate + H+ -> ALCTT + CO2 in the cytosol. Acetolactate Synthase (EC 2.2.1.6), encoded by vrm:44547418_01515 or vrm:44547418_01396 or vrm:44547418_01516 or vrm:44547418_01395.
- NADPH + H+ + ALCTT <-> 2,3-Dihydroxy-isovalerate + NADP in the cytosol. 2,3-Dihydroxy-3-Methylbutanoate:Nadp+ Oxidoreductase (Isomerizing) (EC 1.1.1.86), encoded by vrm:44547418_01513.
- 2,3-Dihydroxy-isovalerate -> H2O + 3-Methyl-2-oxobutanoate in the cytosol. 2,3-Dihydroxy-3-methylbutanoate hydro-lyase (EC 4.2.1.9), encoded by vrm:44547418_01518.
- apo-ACP + CoA <-> Adenosine 3-5-bisphosphate + ACP in the cytosol. CoA:apo-[acyl-carrier-protein] pantetheinephosphotransferase (EC 2.7.8.-, 2.7.8.7), encoded by vrm:44547418_01059.